One subsystem of KBase model GCF_000196355.1, a genome-scale metabolic model of Nitrosospira multiformis ATCC 25196: 17 reactions and 13 genes.
The model file names no subsystems; reactions are grouped by the subsystem or pathway that their identifiers have in BiGG, VMH, KEGG or MetaCyc, so a group may be only a fragment of its pathway.

reaction | equation | compartment | EC | gene rule | PMID
Proline dehydrogenase | FAD + L-Proline <=> FADH2 + 1-Pyrroline-5-carboxylate | cytosol | 1.5.99.8 | NMUL_RS08110 | -
L-Proline:NADP+ 5-oxidoreductase | NADP + L-Proline <=> NADPH + 2 H+ + 1-Pyrroline-5-carboxylate | cytosol | 1.5.1.2 | NMUL_RS03070 | -
L-Proline:NAD+ 5-oxidoreductase | NAD + L-Proline <=> NADH + 2 H+ + 1-Pyrroline-5-carboxylate | cytosol | 1.5.1.2 | NMUL_RS03070 | -
N2-Acetyl-L-ornithine:2-oxoglutarate aminotransferase | 2-Oxoglutarate + N-Acetylornithine <=> L-Glutamate + 2-Acetamido-5-oxopentanoate | cytosol | 2.6.1.11 | NMUL_RS05480 | -
ATP:L-glutamate 5-phosphotransferase | ATP + L-Glutamate <=> ADP + L-Glutamyl 5-phosphate | cytosol | 2.7.2.11 | NMUL_RS09650 | -
L-glutamate-5-semialdehyde:NADP+ 5-oxidoreductase (phosphorylating) | NADPH + H+ + L-Glutamyl 5-phosphate => NADP + Phosphate + L-Glutamate5-semialdehyde | cytosol | 1.2.1.41 | NMUL_RS02720 | -
L-glutamate 5-semialdehyde dehydratase (spontaneous) | L-Glutamate5-semialdehyde => H2O + H+ + 1-Pyrroline-5-carboxylate | cytosol | - | - | -
L-Glutamate 5-semialdehyde:NAD+ oxidoreductase | H2O + NAD + L-Glutamate5-semialdehyde => NADH + L-Glutamate + 2 H+ | cytosol | 1.2.1.88, 1.5.1.12 | NMUL_RS08110 | -
Acetyl-CoA:L-glutamate N-acetyltransferase | Acetyl-CoA + L-Glutamate => CoA + H+ + N-Acetyl-L-glutamate | cytosol | 2.3.1.1 | NMUL_RS05325 and NMUL_RS10940 and NMUL_RS02000 | -
N2-Acetyl-L-ornithine:L-glutamate N-acetyltransferase | L-Glutamate + N-Acetylornithine <=> Ornithine + N-Acetyl-L-glutamate | cytosol | 2.3.1.35 | NMUL_RS05325 | -
Carbamoyl-phosphate:L-ornithine carbamoyltransferase | Ornithine + Carbamoylphosphate => Phosphate + H+ + Citrulline | cytosol | 2.1.3.3 | NMUL_RS05485 | -
L-ornithine carboxy-lyase (putrescine-forming) | Ornithine + H+ => CO2 + Putrescine | cytosol | 4.1.1.17 | - | -
ATP:N-acetyl-L-glutamate 5-phosphotransferase | ATP + N-Acetyl-L-glutamate <=> ADP + n-acetylglutamyl-phosphate | cytosol | 2.7.2.8 | NMUL_RS05865 | -
N-acetyl-L-glutamate-5-semialdehyde:NADP+ 5-oxidoreductase (phosphrylating) | NADPH + H+ + n-acetylglutamyl-phosphate => NADP + Phosphate + 2-Acetamido-5-oxopentanoate | cytosol | 1.2.1.38 | NMUL_RS02955 | -
trans-4-Hydroxy-L-proline:(acceptor) oxidoreductase | FAD + trans-4-Hydroxy-L-proline <=> FADH2 + 3-Hydroxy-L-1-pyrroline-5-carboxylate | cytosol | 1.5.-.- | NMUL_RS08110 | -
N2-succinyl-L-arginine iminohydrolase (decarboxylating) | 2 H2O + 2 H+ + N2-Succinyl-L-arginine => CO2 + 2 NH3 + N2-Succinyl-L-ornithine | cytosol | 2.6.1.69, 3.5.3.23 | NMUL_RS08355 | -
Urea-1-carboxylate amidohydrolase | H2O + 3 H+ + Allophanate => 2 CO2 + 2 NH3 | cytosol | 3.5.1.54 | NMUL_RS04980 | -

Subsystem: Arginine and proline metabolism